output_orthofinder_from_HS (PaulineGHG/aucomana): fatty acid beta-oxidation II (peroxisome)
Organism: an organism or community that the file does not name
4 reactions and 5 genes.

reaction | equation | compartment | EC | gene rule | PMID
ACYLCOASYN-RXN: 2,3,4-saturated fatty acyl-CoA synthetase | ATP + a 2,3,4-saturated fatty acid + CoA => a 2,3,4-saturated fatty acyl CoA + diphosphate + AMP | cytosol | - | SF1423 | -
ENOYL-COA-HYDRAT-RXN: enoyl-CoA hydratase | a (2E)-2-enoyl-CoA + H2O => a 2,3,4-saturated (3S)-3-hydroxyacyl-CoA | cytosol | - | (SF3922) or (SF2419) | -
OHACYL-COA-DEHYDROG-RXN: fatty oxidation complex, alpha subunit FadJ | a 2,3,4-saturated (3S)-3-hydroxyacyl-CoA + NAD+ => NADH + a 2,3,4-saturated 3-oxoacyl-CoA + H+ | cytosol | - | (SF3922) or (SF2419) | -
KETOACYLCOATHIOL-RXN: beta-ketoadipyl CoA thiolase | CoA + a 2,3,4-saturated 3-oxoacyl-CoA => a 2,3,4-saturated fatty acyl CoA + acetyl-CoA | cytosol | - | (SF3921) or (SF2420) | -